iCN718 strain model 470.774: Nucleotide sugars metabolism
Organism: Acinetobacter baumannii strain 470.774
5 reactions and 1 gene.

reaction | equation | compartment | EC | gene rule | PMID
Glucose-1-phosphate thymidylyltransferase | DTTP C10H13N2O14P3 + D-Glucose 1-phosphate + H+ → DTDPglucose + Diphosphate | cytosol | 2.7.7.24 | - | -
DTDPglucose 4,6-dehydratase | DTDPglucose → DTDP-4-dehydro-6-deoxy-D-glucose + H2O | cytosol | 4.2.1.46 | - | -
DTDP-4-dehydrorhamnose 3,5-epimerase | DTDP-4-dehydro-6-deoxy-D-glucose → DTDP-4-dehydro-6-deoxy-L-mannose | cytosol | 5.1.3.13 | - | -
DTDP-4-dehydrorhamnose reductase | DTDP-4-dehydro-6-deoxy-L-mannose + H+ + NADPH → DTDP-L-rhamnose + NADP+ | cytosol | 1.1.1.133 | - | -
UDPglucose 4-epimerase | DTDPglucose ⇌ Dtdp-galactose | cytosol | - | ABAYE1562 | -